bsubtilis (hollowjellyfish0405/GEM-Analysis-gapseq-AlphaGEM-Zebrafish): L-lactaldehyde degradation (anaerobic)
Organism: an organism or community that the file does not name
4 reactions and 1 gene.

- NAD + 1,2-Ethanediol <=> H+ + NADH + Glycolaldehyde in the cytosol. 1,2-Ethanediol:NAD+ oxidoreductase (EC 1.1.1.77), encoded by sp_P71017_P71017.
- NAD + 1,2-Propanediol <=> H+ + NADH + L-Lactaldehyde in the cytosol. Propane-1,2-diol:NAD+ oxidoreductase (EC 1.1.1.77), encoded by sp_P71017_P71017.
- NAD + (2S)-propane-1,2-diol <=> H+ + NADH + L-Lactaldehyde in the cytosol. (S)-Propane-1,2-diol:NAD+ oxidoreductase (EC 1.1.1.77), encoded by sp_P71017_P71017.
- NAD + (R)-1,2-Propanediol <=> H+ + NADH + D-Lactaldehyde in the cytosol. (R)-Propane-1,2-diol:NAD+ oxidoreductase (EC 1.1.1.77), encoded by sp_P71017_P71017.